C_beijerinckii_791 (DriesClose/Validation-PaRMMoSaHN): trehalose biosynthesis IV
Organism: an organism or community that the file does not name
3 reactions and 3 genes.

1. Maltose alpha-D-glucosylmutase, EC 5.4.99.16
   Maltose ⇌ TRHL  (cytosol)
   Genes: HFBJIN_04085 or HFBJIN_12075 or HFBJIN_24085

2. Maltose alpha-D-glucosylmutase, EC 5.4.99.16
   alpha-Maltose ⇌ TRHL  (cytosol)
   Genes: HFBJIN_04085 or HFBJIN_12075 or HFBJIN_24085

3. Maltose alpha-D-glucosylmutase, EC 5.4.99.16
   beta-Maltose ⇌ TRHL  (cytosol)
   Genes: HFBJIN_04085 or HFBJIN_12075 or HFBJIN_24085

Genes: HFBJIN_04085, HFBJIN_12075, HFBJIN_24085